Purine metabolism in Nocardia niigatensis NBRC 100131
Subsystem of 1206733.4 (emmamglass/ProbioticsAndWomensHealth), a genome-scale metabolic model of Nocardia niigatensis NBRC 100131. It holds 75 reactions and 110 genes.
The model file names no subsystems; reactions are grouped by the subsystem or pathway that their identifiers have in BiGG, VMH, KEGG or MetaCyc, so a group may be only a fragment of its pathway.
The model names genes by KEGG entries, such as nsr:NS506_04116. These are probably homologs, not this organism's own genes.

1. Dgmp Phosphotransferase (rxn32939_c), EC 2.7.4.12, 2.7.4.8
   dGMP + ATP + H+ ⇌ ADP + dGDP  (cytosol)
   Genes: nsr:NS506_04116 or pvn:A7sIIA15_03470 or plan:A1s21148_03735

2. dATP:pyruvate O2-phosphotransferase (rxn35430_c), EC 2.7.1.40
   Phosphoenolpyruvate + H+ + dGDP ⇌ Pyruvate + dGTP  (cytosol)
   Genes: nsr:NS506_03521 or mlp:MLM_2537

3. GTP:pyruvate 2-O-phosphotransferase (rxn35442_c), EC 2.7.1.40
   GDP + Phosphoenolpyruvate + H+ ⇌ Pyruvate + GTP  (cytosol)
   Genes: nsr:NS506_03521 or mlp:MLM_2537

4. dATP:pyruvate 2-O-phosphotransferase (rxn35439_c), EC 2.7.1.40
   Phosphoenolpyruvate + H+ + dADP ⇌ Pyruvate + dATP  (cytosol)
   Genes: nsr:NS506_03521 or mlp:MLM_2537

5. Dadp Phosphotransferase (rxn31847_c), EC 2.7.4.6
   ATP + dADP ⇌ ADP + dATP  (cytosol)
   Genes: nsr:NS506_06861 or mfun:GXM21_03645

6. Dgdp Phosphotransferase (rxn33383_c), EC 2.7.4.6
   ATP + dGDP ⇌ ADP + dGTP  (cytosol)
   Genes: nsr:NS506_06861 or mfun:GXM21_03645

7. 2'-Deoxyguanosine 5'-diphosphate:oxidized-thioredoxin (rxn30429_c), EC 1.17.4.1
   GDP + trdrd ⇌ H2O + dGDP + trdox  (cytosol)
   Genes: nsr:NS506_06712 or jpo:G7058_09485 or nsr:NS506_06691 or mkr:MKOR_38700 or mtu:Rv0570

8. 2'-Deoxyadenosine 5'-diphosphate:oxidized-thioredoxin (rxn30428_c), EC 1.17.4.1
   ADP + trdrd ⇌ H2O + dADP + trdox  (cytosol)
   Genes: nsr:NS506_06712 or jpo:G7058_09485 or nsr:NS506_06691 or mkr:MKOR_38700 or mtu:Rv0570

9. Atp:Damp Phosphotransferase (rxn32473_c), EC 2.7.4.11, 2.7.4.3
   ATP + H+ + dAMP ⇌ ADP + dADP  (cytosol)
   Genes: nsr:NS506_07558

10. Deoxyguanosine:orthophosphate ribosyltransferase (rxn01446_c), EC 2.4.2.1, 2.4.2.4
   Guanine + deoxyribose-1-phosphate → Deoxyguanosine + Phosphate  (cytosol)
   Genes: nsr:NS506_07336

11. Deoxyinosine:orthophosphate ribosyltransferase (rxn01985_c), EC 2.4.2.1, 2.4.2.4
   HYXN + deoxyribose-1-phosphate → Deoxyinosine + Phosphate  (cytosol)
   Genes: nsr:NS506_07336

12. Deoxyadenosine Aminohydrolase (rxn32204_c), EC 3.5.4.4
   H2O + H+ + Deoxyadenosine ⇌ NH3 + Deoxyinosine  (cytosol)
   Genes: nsr:NS506_07344

13. Hypoxanthine:Nad+ Oxidoreductase (rxn32917_c), EC 1.17.1.4
   H2O + NAD + HYXN ⇌ NADH + H+ + XAN  (cytosol)
   Genes: bce:BC3165 or slv:SLIV_13540 or hoh:Hoch_5969 or nmk:CHR53_12915 or azl:AZL_c04690 or sfk:KY5_8100c

14. Xanthosine:Orthophosphate Ribosyltransferase (rxn33382_c), EC 2.4.2.-, 2.4.2.1
   XAN + Ribose 1-phosphate → Xanthosine + Phosphate  (cytosol)
   Genes: nsr:NS506_07336 or nsr:NS506_05585

15. Xanthine Dehydrogenase (rxn31779_c), EC 1.1.1.204, 1.17.1.4
   H2O + NAD + XAN ⇌ Urate + NADH + H+  (cytosol)
   Genes: bce:BC3165 or slv:SLIV_13540 or hoh:Hoch_5969 or nmk:CHR53_12915 or azl:AZL_c04690 or sfk:KY5_8100c

16. Urate,Nadh:Oxygen Oxidoreductase (5-Hydroxyisourate Forming) (rxn16356_c), EC 1.14.13.113
   NADH + O2 + H+ + Urate → 5-Hydroxyisourate + H2O + NAD  (cytosol)
   Genes: fri:FraEuI1c_3814 or nad:NCTC11293_05262

17. URATE-OXIDASE-RXN (rxn35447_c), EC 1.7.3.3
   H2O + O2 + Urate → H2O2 + 5-Hydroxyisourate  (cytosol)
   Genes: nsr:NS506_06726

18. Xmp:Pyrophosphate Phosphoribosyltransferase (rxn33365_c), EC 2.4.2.22, 2.4.2.8
   PRPP + XAN → PPi + H+ + XMP  (cytosol)
   Genes: lap:ACP90_12135 or nsr:NS506_00345

19. IMP dehydrogenase (rxn27944_c), EC 1.1.1.205
   IMP + H2O + NAD ⇌ XMP + NADH + H+  (cytosol)
   Genes: nsr:NS506_05251 or nsr:NS506_07434 or nsr:NS506_07435 or aps:CFPG_756

20. Gmp Synthetase (rxn27919_c), EC 6.3.4.1, 6.3.5.2
   ATP + NH3 + XMP → PPi + AMP + 3 H+ + GMP  (cytosol)
   Genes: nsr:NS506_07432 or nsr:NS506_04615

21. Guanylate Kinase (rxn32176_c), EC 2.7.4.8
   GMP + ATP + H+ ⇌ ADP + GDP  (cytosol)
   Genes: nsr:NS506_04116 or pvn:A7sIIA15_03470 or plan:A1s21148_03735

22. 5'-AMP nucleotidase (rxn30908_c), EC 3.1.3.5
   H2O + GMP ⇌ Phosphate + Guanosine  (cytosol)
   Genes: amt:Amet_0542 or aja:AJAP_41355 or nsr:NS506_06978 or hyz:AXW84_09090 or bana:BARAN1_0251

23. GMP synthase (rxn38134_c), EC 6.3.5.2
   H2O + ATP + L-Glutamine + XMP → PPi + AMP + L-Glutamate + 3 H+ + GMP  (cytosol)
   Genes: nsr:NS506_07432 or nsr:NS506_04615

24. Xanthosine 5'-Phosphate Phosphohydrolase (rxn33762_c), EC 3.1.3.5
   H2O + XMP → Phosphate + Xanthosine  (cytosol)
   Genes: amt:Amet_0542 or aja:AJAP_41355 or nsr:NS506_06978 or hyz:AXW84_09090 or bana:BARAN1_0251

25. Ureidoglycine Aminohydrolase (rxn32842_c), EC 3.5.3.-, 3.5.3.26
   Ureidoglycine + H2O → Ureidoglycolate + NH3  (cytosol)
   Genes: sace:GIY23_11945

26. Allantoate Amidinohydrolase (rxn35433_c), EC 3.5.3.4
   H2O + Allantoate ⇌ Urea + Ureidoglycolate  (cytosol)
   Genes: nsr:NS506_06203

27. Adenylate Cyclase, Nucleus (rxn35429_c), EC 4.6.1.1
   ATP → cAMP + PPi + H+  (cytosol)
   Genes: fre:Franean1_6440 or mmes:MMSR116_21660 or rbm:TEF_07415 or mab:MAB_4771 or aba:Acid345_2395 or nog:GKE62_09715 or lej:ETW24_18910 or rlb:RLEG3_20435 or lfs:HFV01_24045 or bof:FQV39_14950 or tom:BWR18_03095 or noh:G5V57_28390 or sok:D0B54_19505 or fri:FraEuI1c_6737 or mjl:Mjls_1262 or mmic:RN08_1798 or noz:DMB37_21285 or arp:NIES39_E02730 or shd:SUTH_02472

28. Adenosine 3',5'-Phosphate 5'-Nucleotidohydrolase, Nucleus (rxn35432_c), EC 3.1.4.17, 3.1.4.53
   H2O + cAMP → AMP + H+  (cytosol)
   Genes: sami:SAMIE_1025460 or gba:J421_5144 or spun:BFF78_38890 or ntp:CRH09_06865 or fsy:FsymDg_3445 or bgo:BM43_6437 or nno:NONO_c32060 or rfs:C1I64_15250 or nsr:NS506_05163

29. Guanylate Cyclase, Nucleus (rxn35443_c), EC 4.6.1.1, 4.6.1.2
   GTP → cGMP + PPi + H+  (cytosol)
   Genes: fre:Franean1_6440 or mmes:MMSR116_21660 or rbm:TEF_07415 or mab:MAB_4771 or aba:Acid345_2395 or nog:GKE62_09715 or lej:ETW24_18910 or rlb:RLEG3_20435 or lfs:HFV01_24045 or bof:FQV39_14950 or tom:BWR18_03095 or noh:G5V57_28390 or sok:D0B54_19505 or fri:FraEuI1c_6737 or mjl:Mjls_1262 or mmic:RN08_1798 or noz:DMB37_21285 or arp:NIES39_E02730 or shd:SUTH_02472

30. 3.6.4.9-RXN (rxn38233_c), EC 3.6.1.15, 3.6.1.3, 3.6.1.5
   H2O + ATP → ADP + Phosphate + H+  (cytosol)
   Genes: pdl:Pyrde_0875 or nga:Ngar_c22130 or pdx:Psed_6401 or dgo:DGo_PC0173 or msv:Mesil_0133 or aaxa:NCTC10138_00241

31. APS:ATP adenylyltransferase (rxn35431_c), EC 2.7.7.53
   APS + ATP → Sulfate + AppppA + H+  (cytosol)
   Genes: mmal:CKJ54_13250 or dma:DMR_24830 or cub:BJK06_00940 or mia:OCU_51150 or nsr:NS506_03885 or suli:C1J05_04215

32. Bis(5'-Nucleosyl)-Tetraphosphatase (Symmetrical) (rxn35438_c), EC 3.6.1.41
   H2O + AppppA ⇌ 2 ADP  (cytosol)
   Genes: bha:BH2845

33. P1,P4-Bis(5'-Adenosyl)-Tetraphosphate Adenylohydrolase (rxn00133_c), EC 3.6.1.17, 3.6.1.61
   H2O + AppppA ⇌ ATP + AMP + H+  (cytosol)
   Genes: tco:Theco_2395

34. ADP:ATP adenylyltransferase (rxn35428_c), EC 2.7.7.53
   ATP + ADP → Phosphate + H+ + AppppA  (cytosol)
   Genes: mmal:CKJ54_13250 or dma:DMR_24830 or cub:BJK06_00940 or mia:OCU_51150 or nsr:NS506_03885 or suli:C1J05_04215

35. Diphosphate 5-Phospho-Alpha-D-Ribosyltransferase (rxn32386_c), EC 2.4.2.22, 2.4.2.7, 2.4.2.8
   PRPP + Guanine → PPi + H+ + GMP  (cytosol)
   Genes: lap:ACP90_12135 or syf:Synpcc7942_2454 or nsr:NS506_05596 or nsr:NS506_00345

36. 2',3'-Cyclic GMP 3'-nucleotidohydrolase (rxn19339_c), EC 3.1.4.16
   2',3'-Cyclic GMP + H2O ⇌ Gp + H+  (cytosol)
   Genes: amt:Amet_0542

37. 3'-nucleotidase (GMP) (rxn17765_c), EC 3.1.3.6
   H2O + Gp → Phosphate + Guanosine  (cytosol)
   Genes: amt:Amet_0542

38. 2',3'-Cyclic AMP 3'-nucleotidohydrolase (rxn19338_c), EC 3.1.4.16
   2',3'-Cyclic AMP + H2O ⇌ 3'-AMP + H+  (cytosol)
   Genes: amt:Amet_0542

39. 3'-Adenosine monophosphate phosphohydrolase (rxn17763_c), EC 3.1.3.6
   H2O + 3'-AMP → Phosphate + Adenosine  (cytosol)
   Genes: amt:Amet_0542

40. Purine Nucleoside Phosphorylase (rxn30188_c), EC 2.4.2.1
   Adenosine + Phosphate ⇌ Adenine + Ribose 1-phosphate  (cytosol)
   Genes: nsr:NS506_07336 or nsr:NS506_05585

41. Deoxyadenosine:orthophosphate ribosyltransferase (rxn01859_c), EC 2.4.2.1
   Adenine + deoxyribose-1-phosphate → Deoxyadenosine + Phosphate  (cytosol)
   Genes: nsr:NS506_07336

42. ADENPRIBOSYLTRAN-RXN (rxn38024_c), EC 2.4.2.7, 2.4.2.8
   PRPP + Adenine → PPi + AMP + H+  (cytosol)
   Genes: syf:Synpcc7942_2454 or nsr:NS506_05596 or nsr:NS506_00345

43. Inosine:Phosphate Alpha-D-Ribosyltransferase (rxn01358_c), EC 2.4.2.1, 2.4.2.15
   HYXN + Ribose 1-phosphate → Inosine + Phosphate  (cytosol)
   Genes: nsr:NS506_07336 or nsr:NS506_05585

44. 5'-AMP nucleotidase (rxn30907_c), EC 3.1.3.5, 3.1.3.99
   H2O + IMP ⇌ Phosphate + Inosine  (cytosol)
   Genes: amt:Amet_0542 or aja:AJAP_41355 or nsr:NS506_06978 or hyz:AXW84_09090 or bana:BARAN1_0251

45. Adenosine Deaminase (rxn31942_c), EC 3.5.4.4
   H2O + H+ + Adenosine ⇌ NH3 + Inosine  (cytosol)
   Genes: nsr:NS506_07344

46. Purine Nucleoside Phosphorylase (rxn30189_c), EC 2.4.2.1, 2.4.2.15
   Guanine + Ribose 1-phosphate → Guanosine + Phosphate  (cytosol)
   Genes: nsr:NS506_07336 or nsr:NS506_05585

47. 5'-Nucleotidase (rxn31973_c), EC 3.1.3.5
   H2O + AMP → Phosphate + Adenosine  (cytosol)
   Genes: amt:Amet_0542 or aja:AJAP_41355 or nsr:NS506_06978 or hyz:AXW84_09090 or bana:BARAN1_0251

48. 2'-Deoxyguanosine 5'-monophosphate phosphohydrolase (rxn32378_c), EC 3.1.3.5
   H2O + dGMP → Phosphate + Deoxyguanosine  (cytosol)
   Genes: amt:Amet_0542 or aja:AJAP_41355 or nsr:NS506_06978 or hyz:AXW84_09090 or bana:BARAN1_0251

49. 2'-Deoxyadenosine 5'-monophosphate phosphohydrolase (rxn33474_c), EC 3.1.3.5
   dAMP + H2O → Phosphate + Deoxyadenosine  (cytosol)
   Genes: amt:Amet_0542 or aja:AJAP_41355 or nsr:NS506_06978 or hyz:AXW84_09090 or bana:BARAN1_0251

50. Guanosine-3',5'-bis(diphosphate) 3'-pyrophosphohydrolase (rxn33062_c), EC 3.1.7.2
   Guanosine 3',5'-bis(diphosphate) + H2O → PPi + GDP  (cytosol)
   Genes: nsr:NS506_05588

51. Gtp Diphosphokinase (rxn33193_c), EC 2.7.6.5
   ATP + GTP ⇌ Guanosine 5'-triphosphate,3'-diphosphate + AMP + 2 H+  (cytosol)
   Genes: nsr:NS506_05588

52. Adenylokinase (rxn27685_c), EC 2.7.4.3
   ATP + AMP + H+ ⇌ 2 ADP  (cytosol)
   Genes: nsr:NS506_07558

53. Allantoin Synthetase (rxn35436_c), EC 4.1.1.-
   5-Hydroxy-2-oxo-4-ureido-2,5-dihydro-1H-imidazole-5-carboxylate + H+ → CO2 + Allantoin  (cytosol)
   Genes: nsr:NS506_00352 or nsr:NS506_04279

54. (S)(+)-Allantoin racemase (rxn02761_c), EC 5.1.99.3
   Allantoin ⇌ (R)-Allantoin  (cytosol)
   Genes: nsr:NS506_06201

55. Sulfate Adenylyltransferase (rxn33490_c), EC 2.7.7.4
   PPi + APS → ATP + Sulfate  (cytosol)
   Genes: dex:HWD60_19045 or aol:S58_11700 or maqu:Maq22A_c18930 or gak:X907_0578

56. Adenylylsulfate Kinase (rxn27688_c), EC 2.7.1.25
   ATP + APS ⇌ 3-phosphoadenylylsulfate + ADP + H+  (cytosol)
   Genes: dex:HWD60_19045 or aol:S58_11700 or gak:X907_0578

57. Allantoinase (rxn19141_c), EC 3.5.2.5
   (S)-(+)-allantoin + H2O → Allantoate + H+  (cytosol)
   Genes: nsr:NS506_06204

58. 5-carboxyamino-1-(5-phospho-D-ribosyl)imidazole carboxymutase (rxn05115_c), EC 5.4.99.18
   5'-Phosphoribosyl-4-carboxy-5-aminoimidazole → H+ + 5-phosphoribosyl-5-carboxyaminoimidazole  (cytosol)
   Genes: nsr:NS506_07283

59. Phosphoribosylaminoimidazole-Succinocarboxamide Synthetase (rxn37546_c), EC 6.3.2.6
   ATP + L-Aspartate + 5'-Phosphoribosyl-4-carboxy-5-aminoimidazole → ADP + Phosphate + 2 H+ + SAICAR  (cytosol)
   Genes: pra:PALO_01055 or nsr:NS506_06935

60. 6-N-(1,2-Dicarboxyethyl)Amp Amp-Lyase (rxn35698_c), EC 4.3.2.2
   SAICAR ⇌ Fumarate + AICAR  (cytosol)
   Genes: splu:LK06_002835 or nsr:NS506_01344

61. 6-N-(1,2-dicarboxyethyl)AMP AMP-lyase (rxn27708_c), EC 4.3.2.2
   Adenylosuccinate ⇌ AMP + Fumarate  (cytosol)
   Genes: splu:LK06_002835 or nsr:NS506_01344

62. 1-(5'-Phosphoribosyl)-5-Amino-4-Imidazolecarboxamide:Pyrophosphate Phosphoribosyltransferase (rxn03039_c), EC 2.4.2.7
   5-Amino-4-imidazolecarboxyamide + PRPP → AICAR + PPi + H+  (cytosol)
   Genes: syf:Synpcc7942_2454 or nsr:NS506_05596

63. Glutamine Ribosylpyrophosphate 5-Phosphate Amidotransferase (rxn28100_c), EC 2.4.2.14
   H2O + L-Glutamine + PRPP → PPi + L-Glutamate + H+ + 5-Phosphoribosylamine  (cytosol)
   Genes: nsr:NS506_01374

64. Phosphoribosylglycinamide Synthetase (rxn27916_c), EC 6.3.4.13
   5-Phosphoribosylamine + ATP + Glycine → ADP + Phosphate + H+ + GAR  (cytosol)
   Genes: nsr:NS506_01339

65. Phosphoribosylglycinamide Formyltransferase (rxn32750_c), EC 2.1.2.2
   10-Formyltetrahydrofolate + GAR ⇌ H+ + Tetrahydrofolate + N-Formyl-GAR  (cytosol)
   Genes: ssan:NX02_14290

66. Phosphoribosylformylglycinamidine Synthase (rxn32174_c), EC 6.3.5.3
   N-Formyl-GAR + H2O + ATP + L-Glutamine → 5'-Phosphoribosylformylglycinamidine + ADP + Phosphate + L-Glutamate + H+  (cytosol)
   Genes: taci:TDSAC_1210 or hco:LOKO_01542 or tnr:Thena_1233

67. Phosphoribosylformylglycinamidine Cyclo-Ligase (rxn32851_c), EC 6.3.3.1
   ATP + 5'-Phosphoribosylformylglycinamidine ⇌ AIR + ADP + Phosphate + H+  (cytosol)
   Genes: nsr:NS506_01380

68. 5-Amino-1-(5-Phospho-D-Ribosyl)Imidazole:Carbon-Dioxide Ligase (Adp-Forming) (rxn05114_c), EC 6.3.4.18
   ATP + H2CO3 + AIR → 5-phosphoribosyl-5-carboxyaminoimidazole + ADP + Phosphate + 2 H+  (cytosol)
   Genes: nsr:NS506_07284

69. ATP:IDP phosphotransferase (rxn33573_c), EC 2.7.4.6
   ATP + IDP ⇌ ADP + ITP  (cytosol)
   Genes: nsr:NS506_06861 or mfun:GXM21_03645

70. ATP:ADP phosphatransferase (rxn14393_c)
   →
   Genes: nsr:NS506_06861 or mfun:GXM21_03645 Closed in the default model.

71. Gdp Phosphotransferase (rxn33024_c), EC 2.7.4.6
   ATP + GDP ⇌ ADP + GTP  (cytosol)
   Genes: nsr:NS506_06861 or mfun:GXM21_03645

72. Atp:Didp Phosphotransferase (rxn02517_c), EC 2.7.4.6
   dIDP + ATP ⇌ dITP + ADP  (cytosol)
   Genes: nsr:NS506_06861 or mfun:GXM21_03645

73. Adp-Ribose Pyrophosphatase (rxn28560_c), EC 3.6.1.-, 3.6.1.13, 3.6.1.21
   ADPribose + H2O → AMP + 2 H+ + ribose-5-phosphate  (cytosol)
   Genes: azc:AZC_0128 or cmag:CBW24_09585 or bih:BIP78_1380

74. Hypoxanthine Phosphoribosyltransferase (rxn32969_c), EC 2.4.2.8
   PRPP + HYXN → PPi + H+ + IMP  (cytosol)
   Genes: nsr:NS506_00345

75. ADENYLOSUCCINATE-SYNTHASE-RXN (rxn27686_c), EC 6.3.4.4
   GTP + L-Aspartate + IMP → Phosphate + GDP + 2 H+ + Adenylosuccinate  (cytosol)
   Genes: nsr:NS506_04090

Genes: nsr:NS506_05251, nsr:NS506_07434, nsr:NS506_07435, aps:CFPG_756, nsr:NS506_04116, pvn:A7sIIA15_03470, plan:A1s21148_03735, nsr:NS506_07336, nsr:NS506_05585, bce:BC3165, slv:SLIV_13540, hoh:Hoch_5969, nmk:CHR53_12915, azl:AZL_c04690, sfk:KY5_8100c, nsr:NS506_03521, mlp:MLM_2537, sace:GIY23_11945, fre:Franean1_6440, mmes:MMSR116_21660, rbm:TEF_07415, mab:MAB_4771, aba:Acid345_2395, nog:GKE62_09715, lej:ETW24_18910, rlb:RLEG3_20435, lfs:HFV01_24045, bof:FQV39_14950, tom:BWR18_03095, noh:G5V57_28390, sok:D0B54_19505, fri:FraEuI1c_6737, mjl:Mjls_1262, mmic:RN08_1798, noz:DMB37_21285, arp:NIES39_E02730, shd:SUTH_02472, pdl:Pyrde_0875, nga:Ngar_c22130, pdx:Psed_6401, dgo:DGo_PC0173, msv:Mesil_0133, aaxa:NCTC10138_00241, mmal:CKJ54_13250, dma:DMR_24830, cub:BJK06_00940, mia:OCU_51150, nsr:NS506_03885, suli:C1J05_04215, nsr:NS506_07432, nsr:NS506_04615, lap:ACP90_12135, nsr:NS506_00345, syf:Synpcc7942_2454, nsr:NS506_05596, nsr:NS506_06201, amt:Amet_0542, aja:AJAP_41355, nsr:NS506_06978, hyz:AXW84_09090, bana:BARAN1_0251, taci:TDSAC_1210, hco:LOKO_01542, tnr:Thena_1233, nsr:NS506_06712, jpo:G7058_09485, nsr:NS506_06691, mkr:MKOR_38700, mtu:Rv0570, nsr:NS506_01380, sami:SAMIE_1025460, gba:J421_5144, spun:BFF78_38890, ntp:CRH09_06865, fsy:FsymDg_3445, bgo:BM43_6437, nno:NONO_c32060, rfs:C1I64_15250, nsr:NS506_05163, splu:LK06_002835, nsr:NS506_01344, nsr:NS506_05588, nsr:NS506_07558, nsr:NS506_00352, nsr:NS506_04279, ssan:NX02_14290, dex:HWD60_19045, aol:S58_11700, maqu:Maq22A_c18930, gak:X907_0578, nsr:NS506_06204, nsr:NS506_07284, nsr:NS506_07283, nsr:NS506_01339, fri:FraEuI1c_3814, nad:NCTC11293_05262, pra:PALO_01055, nsr:NS506_06935, nsr:NS506_06726, nsr:NS506_07344, nsr:NS506_06203, nsr:NS506_01374, nsr:NS506_06861, mfun:GXM21_03645, azc:AZC_0128, cmag:CBW24_09585, bih:BIP78_1380, nsr:NS506_04090, bha:BH2845, tco:Theco_2395